Xylan Metabolism in an organism or community that the file does not name
Subsystem of SRR9206218.asm1 (Gibbons-Lab/2021_microbiome_course_data), a genome-scale metabolic model of an organism or community that the file does not name. It holds 4 reactions and 2 genes.
The model file names no subsystems; reactions are grouped by the subsystem or pathway that their identifiers have in BiGG, VMH, KEGG or MetaCyc, so a group may be only a fragment of its pathway.

1. Alpha-glucuronidase, de-branching xylan (GLCURS1)
   H2O + Xylan (4 backbone units, 1 glcur side chain) <-> D-Glucuronate + Xylotetraose  (cytosol)
   MetaNetX MNXR100232

2. Exo-xylosidase (XYLOS1)
   3 H2O + Xylotetraose <-> 4 D-Xylose  (cytosol)
   Genes: k141_450_60 or k141_601_98
   MetaNetX MNXR105258

3. Exo-xylosidase (XYLOS2)
   2 H2O + Xylotriose <-> 3 D-Xylose  (cytosol)
   Genes: k141_450_60 or k141_601_98
   MetaNetX MNXR105259

4. Exo-xylosidase (XYLOS3)
   H2O + Xylobiose <-> 2 D-Xylose  (cytosol)
   Genes: k141_450_60 or k141_601_98
   MetaNetX MNXR105260

Genes: k141_450_60, k141_601_98